# Ascorbate and aldarate metabolism - Pseudonocardia sp. DSM 110487
KEGG pathway psds00053
Organism: Pseudonocardia sp. DSM 110487 (Prokaryotes > Bacteria > Actinomycetota > Pseudonocardia)
Derived from the reference map by orthology, which does not show that the pathway is active here.
Only part of this genome's gene assignments is listed here.
Class: Metabolism > Carbohydrate metabolism

[Reactions]
UDP-glucose => UDP-glucuronate. UDP-glucose + H2O + 2 NAD+ <=> UDP-glucuronate + 2 NADH + 2 H+ (R00286, EC 1.1.1.22). Catalysed by UDPglucose 6-dehydrogenase: K1T35_00260, K1T35_04335, K1T35_08150, K1T35_08180, K1T35_14970, K1T35_39655.
beta-D-Glucuronoside => D-Glucuronate. H2O + beta-D-Glucuronoside <=> D-Glucuronate + Alcohol (R01478, EC 3.2.1.31). Catalysed by beta-glucuronidase: K1T35_05645, uidA (K1T35_35730).
L-Gulonate <=> L-Gulono-1,4-lactone. L-Gulono-1,4-lactone + H2O <=> L-Gulonate (R02933, EC 3.1.1.17). Catalysed by gluconolactonase: K1T35_03325, K1T35_11955.
L-Ribulose 5-phosphate <=> D-Xylulose 5-phosphate (R05850, EC 5.1.3.4). Catalysed by L-ribulose-5-phosphate 4-epimerase: K1T35_26120.
L-Galactose => L-Galactono-1,4-lactone. L-Galactose + NAD+ <=> L-Galactono-1,4-lactone + NADH + H+ (R07675, EC 1.1.1.122). Catalysed by D-threo-aldose 1-dehydrogenase: K1T35_13495, K1T35_46915, K1T35_48490.
D-Glucuronolactone <=> D-Glucarate. D-Glucuronolactone + NAD+ + 2 H2O <=> D-Glucarate + NADH + H+ (R02957, EC 1.2.1.3). Catalysed by aldehyde dehydrogenase (NAD+): K1T35_06420, K1T35_18665, K1T35_21495, K1T35_28455, K1T35_28860, K1T35_34905, K1T35_35380, K1T35_42310.
D-Glucarate <=> 5-Dehydro-4-deoxy-D-glucarate. D-Glucarate <=> 5-Dehydro-4-deoxy-D-glucarate + H2O (R02752, EC 4.2.1.40). Catalysed by glucarate dehydratase: K1T35_12010, gudD (K1T35_25245), K1T35_42155.
5-Dehydro-4-deoxy-D-glucarate <=> 2,5-Dioxopentanoate. 5-Dehydro-4-deoxy-D-glucarate <=> 2,5-Dioxopentanoate + H2O + CO2 (R02279, EC 4.2.1.41). Catalysed by 5-dehydro-4-deoxyglucarate dehydratase: kdgD (K1T35_25250).
2,5-Dioxopentanoate <=> 2-Oxoglutarate. 2,5-Dioxopentanoate + NADP+ + H2O <=> 2-Oxoglutarate + NADPH + H+ (R00264, EC 1.2.1.3). Catalysed by aldehyde dehydrogenase (NAD+): K1T35_06420, K1T35_18665, K1T35_21495, K1T35_28455, K1T35_28860, K1T35_34905, K1T35_35380, K1T35_42310.
5-Dehydro-4-deoxy-D-glucarate <=> 2-Hydroxy-3-oxopropanoate + Pyruvate. 5-Dehydro-4-deoxy-D-glucarate <=> Pyruvate + 2-Hydroxy-3-oxopropanoate (R02754, EC 4.1.2.20). Catalysed by 2-dehydro-3-deoxyglucarate aldolase: K1T35_15190.
2-Hydroxy-3-oxopropanoate + Pyruvate <=> 2-Dehydro-3-deoxy-D-glucarate (R03277, EC 4.1.2.20). Catalysed by 2-dehydro-3-deoxyglucarate aldolase: K1T35_15190.
D-Glucarate <=> 2-Dehydro-3-deoxy-D-glucarate. D-Glucarate <=> 2-Dehydro-3-deoxy-D-glucarate + H2O (R08056, EC 4.2.1.40). Catalysed by glucarate dehydratase: K1T35_12010, gudD, K1T35_42155.
D-Galactaro-1,4-lactone <=> 5-Dehydro-4-deoxy-D-glucarate (R10847, EC 5.5.1.27). Catalysed by D-galactarolactone cycloisomerase: K1T35_13340.
2-Dehydro-3-deoxy-D-xylonate <=> 2,5-Dioxopentanoate. 2-Dehydro-3-deoxy-D-xylonate <=> 2,5-Dioxopentanoate + H2O (R09186, EC 4.2.1.141). Catalysed by 2-dehydro-3-deoxy-D-arabinonate dehydratase: K1T35_13075.
D-Galactarate <=> 5-Dehydro-4-deoxy-D-glucarate. D-Galactarate <=> 5-Dehydro-4-deoxy-D-glucarate + H2O (R05608, EC 4.2.1.42). Catalysed by L-talarate/galactarate dehydratase: K1T35_25240.
